2702.147 (emmamglass/bacterialvaginosis_interactions): Peptidoglycan biosynthesis
Organism: Gardnerella vaginalis
8 reactions and 7 genes.
The model file names no subsystems; reactions are grouped by the subsystem or pathway that their identifiers have in BiGG, VMH, KEGG or MetaCyc, so a group may be only a fragment of its pathway.
Gene identifiers with a prefix, such as gva:HMPREF0424_1105, appear to be sequence matches in KEGG and can belong to other species.

reaction | equation | compartment | EC | gene rule | PMID
Udp-N-Acetylmuramoyl-L-Alanyl-D-Glutamyl-L-Lysine:Alanyl-D-Alanine Ligase (Adp-Forming) | UDP-N-acetylmuramoyl-L-alanyl-D-glutamyl-L-lysine + ATP + Ala-Ala <-> UDP-N-acetylmuramoyl-L-alanyl-D-glutamyl-L-lysyl-D-alanyl-D-alanine + ADP + Phosphate + H+ | cytosol | 6.3.2.10 | gva:HMPREF0424_1105 or thu:AC731_011185 | -
Undecaprenyl-diphosphate phosphohydrolase | Bactoprenyl diphosphate + H2O -> Phosphate + 2 H+ + Undecaprenylphosphate | cytosol | 3.6.1.27 | asla:NCTC11923_00746 or csq:CSCA_3470 | -
Udpmurac(Oyl-L-Ala-D-Gamma-Glu-L-Lys-D-Ala-D-Ala):Undecaprenyl-Phosphate Phospho-N-Acetylmuramoyl-Pentapeptide-Transferase | Undecaprenylphosphate + UDPMurAc(oyl-L-Ala-D-gamma-Glu-L-Lys-D-Ala-D-Ala) <-> MurAc(oyl-L-Ala-D-gamma-Glu-L-Lys-D-Ala-D-Ala)-diphospho- undecaprenol + UMP | cytosol | 2.7.8.13 | gva:HMPREF0424_1104 | -
Udp-N-Acetylmuramoyl-L-Alanyl-Gamma-D-Glutamyl-Meso-2,6-Diaminopimeloyl-D-Alanyl-D-Alanine:Undecaprenyl-Phosphate Phospho-N-Acetylmuramoyl-Pentapeptide-Transferase | Undecaprenylphosphate + UDP-N-acetylmuramoyl-L-alanyl-D-glutamyl-6-carboxy-L-lysyl-D-alanyl- D-alanine <-> Undecaprenyl-diphospho-N-acetylmuramoyl-L-alanyl-D-glutamyl-meso-2-6-diaminopimeloyl-D-alanyl-D-alanine + UMP | cytosol | 2.7.8.13 | gva:HMPREF0424_1104 | -
Udp-N-Acetyl-D-Glucosamine:Undecaprenyl-Diphospho-N-Acetylmuramoyl-L-Alanyl-Gamma-D-Glutamyl-Meso-2,6-Diaminopimeloyl-D-Alanyl-D-Alanine 4-Beta-N-Acetylglucosaminlytransferase | Undecaprenyl-diphospho-N-acetylmuramoyl-L-alanyl-D-glutamyl-meso-2-6-diaminopimeloyl-D-alanyl-D-alanine + UDP-N-acetylglucosamine <-> Undecaprenyl-diphospho-N-acetylmuramoyl--N-acetylglucosamine-L-ala-D-glu-meso-2-6-diaminopimeloyl-D-ala-D-ala + UDP | cytosol | 2.4.1.227 | lxy:O159_16300 or gva:HMPREF0424_1101 | -
Udp-N-Acetyl-D-Glucosamine:N-Acetyl-Alpha-D-Muramyl(Oyl-L-Ala-Gamma-D-Glu-L-Lys-D-Ala-D-Ala)-Diphosphoundecaprenol 4-Beta-N-Acetylglucosaminlytransferase | UDP-N-acetylglucosamine + MurAc(oyl-L-Ala-D-gamma-Glu-L-Lys-D-Ala-D-Ala)-diphospho- undecaprenol <-> Undecaprenyl-diphospho-N-acetylmuramoyl-(N-acetylglucosamine)-L-alanyl-gamma-D-glutamyl-L-lysyl-D-alanyl-D-alanine + UDP | cytosol | 2.4.1.227 | lxy:O159_16300 or gva:HMPREF0424_1101 | -
UDP-N-acetylmuramoyl-L-alanyl-D-glutamate:L-lysine ligase | ATP + L-Lysine + UDP-N-acetylmuramoyl-L-alanyl-D-glutamate -> UDP-N-acetylmuramoyl-L-alanyl-gamma-D-glutamyl-L-lysine + ADP + Phosphate + H+ | cytosol | 6.3.2.7 | - | -
UDP-N-acetylmuramoyl-L-alanyl-D-glutamyl-L-lysine:alanyl-D-alanine | UDP-N-acetylmuramoyl-L-alanyl-gamma-D-glutamyl-L-lysine + ATP + Ala-Ala -> UDPMurAc(oyl-L-Ala-D-gamma-Glu-L-Lys-D-Ala-D-Ala) + ADP + Phosphate + H+ | cytosol | 6.3.2.10 | - | -

Genes: gva:HMPREF0424_1105, thu:AC731_011185, gva:HMPREF0424_1104, asla:NCTC11923_00746, csq:CSCA_3470, lxy:O159_16300, gva:HMPREF0424_1101